A KEGG organism pathway
Organism: Lysobacter sp. CW239 (Prokaryotes > Bacteria > other Gammaproteobacteria > Lysobacter)
The steps and any description are KEGG's general ones. This genome's genes are matched to them by orthology.
Only part of this genome's gene assignments is listed here.

[Reactions]
* L-Tyrosine => L-Tyrosyl-tRNA(Tyr). ATP + L-Tyrosine + tRNA(Tyr) <=> AMP + Diphosphate + L-Tyrosyl-tRNA(Tyr) (R02918, EC 6.1.1.1). Catalysed by tyrosyl-tRNA synthetase: H2514_12375.
* L-Alanine => L-Alanyl-tRNA. ATP + L-Alanine + tRNA(Ala) <=> AMP + Diphosphate + L-Alanyl-tRNA (R03038, EC 6.1.1.7). Catalysed by alanyl-tRNA synthetase: alaS (H2514_05140).
* L-Arginine => L-Arginyl-tRNA(Arg). ATP + L-Arginine + tRNA(Arg) <=> AMP + Diphosphate + L-Arginyl-tRNA(Arg) (R03646, EC 6.1.1.19). Catalysed by arginyl-tRNA synthetase: H2514_12445.
* L-Asparagine => L-Asparaginyl-tRNA(Asn). ATP + L-Asparagine + tRNA(Asn) <=> AMP + Diphosphate + L-Asparaginyl-tRNA(Asn) (R03648, EC 6.1.1.22). Catalysed by asparaginyl-tRNA synthetase: asnS (H2514_07460).
* L-Cysteine => L-Cysteinyl-tRNA(Cys). ATP + L-Cysteine + tRNA(Cys) <=> AMP + Diphosphate + L-Cysteinyl-tRNA(Cys) (R03650, EC 6.1.1.16). Catalysed by cysteinyl-tRNA synthetase: H2514_08785.
* L-Glutamine => Glutaminyl-tRNA. ATP + L-Glutamine + tRNA(Gln) <=> AMP + Diphosphate + Glutaminyl-tRNA (R03652, EC 6.1.1.18). Catalysed by glutaminyl-tRNA synthetase: H2514_02515.
* Glycine => Glycyl-tRNA(Gly). ATP + Glycine + tRNA(Gly) <=> AMP + Diphosphate + Glycyl-tRNA(Gly) (R03654, EC 6.1.1.14). Catalysed by glycyl-tRNA synthetase alpha chain: glyQ (H2514_00270); glycyl-tRNA synthetase beta chain: H2514_00265.
* L-Histidine => L-Histidyl-tRNA(His). ATP + L-Histidine + tRNA(His) <=> AMP + Diphosphate + L-Histidyl-tRNA(His) (R03655, EC 6.1.1.21). Catalysed by histidyl-tRNA synthetase: H2514_08730.
* L-Isoleucine => L-Isoleucyl-tRNA(Ile). ATP + L-Isoleucine + tRNA(Ile) <=> AMP + Diphosphate + L-Isoleucyl-tRNA(Ile) (R03656, EC 6.1.1.5). Catalysed by isoleucyl-tRNA synthetase: ileS (H2514_04830).
* L-Leucine => L-Leucyl-tRNA. ATP + L-Leucine + tRNA(Leu) <=> AMP + Diphosphate + L-Leucyl-tRNA (R03657, EC 6.1.1.4). Catalysed by leucyl-tRNA synthetase: H2514_04300.
* L-Lysine => L-Lysyl-tRNA. ATP + L-Lysine + tRNA(Lys) <=> AMP + Diphosphate + L-Lysyl-tRNA (R03658, EC 6.1.1.6). Catalysed by lysyl-tRNA synthetase, class II: lysS (H2514_07325).
* L-Methionine => L-Methionyl-tRNA. ATP + L-Methionine + tRNA(Met) <=> AMP + Diphosphate + L-Methionyl-tRNA (R03659, EC 6.1.1.10). Catalysed by methionyl-tRNA synthetase: metG (H2514_08575).
* L-Phenylalanine => L-Phenylalanyl-tRNA(Phe). ATP + L-Phenylalanine + tRNA(Phe) <=> AMP + Diphosphate + L-Phenylalanyl-tRNA(Phe) (R03660, EC 6.1.1.20). Catalysed by phenylalanyl-tRNA synthetase alpha chain: pheS (H2514_09240); phenylalanyl-tRNA synthetase beta chain: H2514_09235.
* L-Proline => L-Prolyl-tRNA(Pro). ATP + L-Proline + tRNA(Pro) <=> AMP + Diphosphate + L-Prolyl-tRNA(Pro) (R03661, EC 6.1.1.15). Catalysed by prolyl-tRNA synthetase: H2514_01575.
* L-Serine => L-Seryl-tRNA(Ser). ATP + L-Serine + tRNA(Ser) <=> AMP + Diphosphate + L-Seryl-tRNA(Ser) (R03662, EC 6.1.1.11). Catalysed by seryl-tRNA synthetase: serS (H2514_06340).
* L-Threonine => L-Threonyl-tRNA(Thr). ATP + L-Threonine + tRNA(Thr) <=> AMP + Diphosphate + L-Threonyl-tRNA(Thr) (R03663, EC 6.1.1.3). Catalysed by threonyl-tRNA synthetase: thrS (H2514_09260).
* L-Tryptophan => L-Tryptophanyl-tRNA(Trp). ATP + L-Tryptophan + tRNA(Trp) <=> AMP + Diphosphate + L-Tryptophanyl-tRNA(Trp) (R03664, EC 6.1.1.2). Catalysed by tryptophanyl-tRNA synthetase: H2514_01255.
* L-Valine => L-Valyl-tRNA(Val). ATP + L-Valine + tRNA(Val) <=> AMP + Diphosphate + L-Valyl-tRNA(Val) (R03665, EC 6.1.1.9). Catalysed by valyl-tRNA synthetase: H2514_01670.
* L-Aspartate => L-Aspartyl-tRNA(Asp). tRNA(Asp) + L-Aspartate + ATP <=> L-Aspartyl-tRNA(Asp) + Diphosphate + AMP (R05577, EC 6.1.1.12). Catalysed by aspartyl-tRNA synthetase: aspS (H2514_02165).
* L-Glutamate => L-Glutamyl-tRNA(Glu). tRNA(Glu) + L-Glutamate + ATP <=> L-Glutamyl-tRNA(Glu) + Diphosphate + AMP (R05578, EC 6.1.1.17). Catalysed by glutamyl-tRNA synthetase: gltX (H2514_03065).
* L-Serine => L-Seryl-tRNA(Sec). ATP + L-Serine + tRNA(Sec) <=> AMP + Diphosphate + L-Seryl-tRNA(Sec) (R08218, EC 6.1.1.11). Catalysed by seryl-tRNA synthetase: serS.

The pathway described above: Aminoacyl-tRNA biosynthesis - Lysobacter sp. CW239
KEGG pathway lyw00970
Class: Genetic Information Processing > Translation
